Metabolic pathways - Agrobacterium rubi (part 6 of 9)
KEGG pathway arui01100
Organism: Agrobacterium rubi (Prokaryotes > Bacteria > Alphaproteobacteria > Agrobacterium)
The steps and any description are KEGG's general ones. This genome's genes are matched to them by orthology.

Further reactions
- Acetoacetyl-CoA <=> Acetoacetate. Succinyl-CoA + Acetoacetate <=> Succinate + Acetoacetyl-CoA (R00410, EC 2.8.3.5). Catalysed by 3-oxoacid CoA-transferase subunit A: G6M88_16310; 3-oxoacid CoA-transferase subunit B: G6M88_16305.
- Acetoacetyl-CoA <=> (S)-3-Hydroxybutanoyl-CoA. (S)-3-Hydroxybutanoyl-CoA + NADP+ <=> Acetoacetyl-CoA + NADPH + H+ (R01976, EC 1.1.1.157). Catalysed by 3-hydroxybutyryl-CoA dehydrogenase: G6M88_18110.
- (S)-3-Hydroxybutanoyl-CoA <=> (R)-3-Hydroxybutanoyl-CoA (R03276, EC 5.1.2.3). Catalysed by 3-hydroxyacyl-CoA dehydrogenase / enoyl-CoA hydratase / 3-hydroxybutyryl-CoA epimerase: G6M88_09695.
- (R)-3-Hydroxybutanoyl-CoA <=> Poly-beta-hydroxybutyrate. n (R)-3-Hydroxybutanoyl-CoA <=> Poly-beta-hydroxybutyrate + n CoA (R04254, EC 2.3.1.304). Catalysed by poly[(R)-3-hydroxyalkanoate] polymerase subunit PhaC: phaC (G6M88_01380).
- Poly-beta-hydroxybutyrate <=> (R)-3-((R)-3-Hydroxybutanoyloxy)butanoate. Poly-beta-hydroxybutyrate + H2O <=> Poly[(R)-3-hydroxybutanoate]x + (R)-3-((R)-3-Hydroxybutanoyloxy)butanoate (R05118, EC 3.1.1.75). Catalysed by poly(3-hydroxybutyrate) depolymerase: G6M88_07610.
- 3-Oxopropanoate <=> beta-Alanine. L-Alanine + 3-Oxopropanoate <=> Pyruvate + beta-Alanine (R00907, EC 2.6.1.18). Catalysed by beta-alanine--pyruvate transaminase: G6M88_18325.
- 3-Oxopropanoate <=> beta-Alanine. beta-Alanine + 2-Oxoglutarate <=> 3-Oxopropanoate + L-Glutamate (R00908, EC 2.6.1.19). Catalysed by 4-aminobutyrate aminotransferase / (S)-3-amino-2-methylpropionate transaminase / 5-aminovalerate transaminase: gabT.
- L-Glutamate <=> L-Glutamine. L-Glutamine + H2O <=> L-Glutamate + Ammonia (R00256, EC 3.5.1.2, 6.3.5.5). Catalysed by glutaminase: G6M88_00030; carbamoyl-phosphate synthase large subunit: carB; carbamoyl-phosphate synthase small subunit: carA; phosphoribosylformylglycinamidine synthase subunit PurQ / glutaminase: purQ.
- L-Glutamate <=> D-Glutamate (R00260, EC 5.1.1.3). Catalysed by glutamate racemase: G6M88_01470.
- 2-Oxoglutarate <=> L-Glutamate. 2 L-Glutamate + NADP+ <=> L-Glutamine + 2-Oxoglutarate + NADPH + H+ (R00114, EC 1.4.1.13). Catalysed by glutamate synthase (NADPH) large chain: gltB; glutamate synthase (NADPH) small chain: G6M88_05200.
- L-Glutamate <=> (S)-1-Pyrroline-5-carboxylate. (S)-1-Pyrroline-5-carboxylate + NAD+ + 2 H2O <=> L-Glutamate + NADH + H+ (R00707, EC 1.2.1.88). Catalysed by RHH-type transcriptional regulator, proline utilization regulon repressor / proline dehydrogenase / delta 1-pyrroline-5-carboxylate dehydrogenase: putA.
- 2-Oxoglutarate <=> L-Glutamate. L-Glutamate + NAD+ + H2O <=> 2-Oxoglutarate + Ammonia + NADH + H+ (R00243, EC 1.4.1.2). Catalysed by glutamate dehydrogenase: G6M88_06875.
- Glyoxylate <=> Glycolate. Glycolate + NADP+ <=> Glyoxylate + NADPH + H+ (R00465, EC 1.1.1.79). Catalysed by glyoxylate/hydroxypyruvate reductase: G6M88_16685, G6M88_19830, G6M88_21675.
- (4R)-4-Hydroxy-2-oxoglutarate <=> L-erythro-4-Hydroxyglutamate. L-erythro-4-Hydroxyglutamate + 2-Oxoglutarate <=> (4R)-4-Hydroxy-2-oxoglutarate + L-Glutamate (R05052, EC 2.6.1.1). Catalysed by aspartate aminotransferase: G6M88_03560.
- L-erythro-4-Hydroxyglutamate <=> L-1-Pyrroline-3-hydroxy-5-carboxylate. L-1-Pyrroline-3-hydroxy-5-carboxylate + NAD+ + 2 H2O <=> L-erythro-4-Hydroxyglutamate + NADH + H+ (R04444, EC 1.2.1.88). Catalysed by RHH-type transcriptional regulator, proline utilization regulon repressor / proline dehydrogenase / delta 1-pyrroline-5-carboxylate dehydrogenase: putA.
- L-erythro-4-Hydroxyglutamate <=> L-1-Pyrroline-3-hydroxy-5-carboxylate. L-1-Pyrroline-3-hydroxy-5-carboxylate + NADP+ + 2 H2O <=> L-erythro-4-Hydroxyglutamate + NADPH + H+ (R04445, EC 1.2.1.88). Catalysed by RHH-type transcriptional regulator, proline utilization regulon repressor / proline dehydrogenase / delta 1-pyrroline-5-carboxylate dehydrogenase: putA.
- L-erythro-4-Hydroxyglutamate <=> L-4-Hydroxyglutamate semialdehyde. L-erythro-4-Hydroxyglutamate + NADH + H+ <=> L-4-Hydroxyglutamate semialdehyde + NAD+ + H2O (R05051, EC 1.2.1.88). Catalysed by RHH-type transcriptional regulator, proline utilization regulon repressor / proline dehydrogenase / delta 1-pyrroline-5-carboxylate dehydrogenase: putA.
- (4R)-4-Hydroxy-2-oxoglutarate <=> L-erythro-4-Hydroxyglutamate. D-Aspartate + (4R)-4-Hydroxy-2-oxoglutarate <=> Oxaloacetate + L-erythro-4-Hydroxyglutamate (R05053, EC 2.6.1.21). Catalysed by D-alanine transaminase: G6M88_20100.
- Glyoxylate <=> Glycolate. Glycolate + Acceptor <=> Glyoxylate + Reduced acceptor (R00476, EC 1.1.99.14). Catalysed by glycolate dehydrogenase FAD-linked subunit: G6M88_10365; glycolate dehydrogenase FAD-binding subunit: glcE; glycolate dehydrogenase iron-sulfur subunit: glcF.
- Pyridoxine <=> Pyridoxine phosphate. ATP + Pyridoxine <=> ADP + Pyridoxine phosphate (R01909, EC 2.7.1.35). Catalysed by pyridoxine kinase: pdxY (G6M88_19550).
- Glycine <=> L-Threonine. L-Threonine <=> Glycine + Acetaldehyde (R00751, EC 4.1.2.48). Catalysed by threonine aldolase: G6M88_05220.
- alpha-Aminopropiononitrile <=> Alanine. alpha-Aminopropiononitrile + 2 H2O <=> Alanine + Ammonia (R03542, EC 3.5.5.1). Catalysed by nitrilase: G6M88_16550.
- gamma-Amino-gamma-cyanobutanoate <=> Glutamate. gamma-Amino-gamma-cyanobutanoate + 2 H2O <=> Glutamate + Ammonia (R01887, EC 3.5.5.1). Catalysed by nitrilase: G6M88_16550.
- Pyruvate <=> (S)-Lactate. (S)-Lactate + 2 Ferricytochrome c <=> Pyruvate + 2 Ferrocytochrome c + 2 H+ (R00196, EC 1.1.2.3). Catalysed by L-lactate dehydrogenase (cytochrome): G6M88_04140, G6M88_22345.
- Acetate <=> Acetyl adenylate. ATP + Acetate <=> Diphosphate + Acetyl adenylate (R00316, EC 6.2.1.1). Catalysed by acetyl-CoA synthetase: acs.
- Acetyl adenylate <=> Acetyl-CoA. Acetyl adenylate + CoA <=> AMP + Acetyl-CoA (R00236, EC 6.2.1.1). Catalysed by acetyl-CoA synthetase: acs.
- Acetaldehyde <=> Acetate. Acetaldehyde + NAD+ + H2O <=> Acetate + NADH + H+ (R00710, EC 1.2.1.3). Catalysed by aldehyde dehydrogenase (NAD+): G6M88_21665.
- Acetaldehyde <=> Acetate. Acetaldehyde + NADP+ + H2O <=> Acetate + NADPH + H+ (R00711, EC 1.2.1.-). Catalysed by aldehyde dehydrogenase: G6M88_03660.
- Methylphosphonate <=> alpha-D-Ribose 1-methylphosphonate 5-triphosphate. ATP + Methylphosphonate <=> alpha-D-Ribose 1-methylphosphonate 5-triphosphate + Adenine (R10185, EC 2.7.8.37). Catalysed by alpha-D-ribose 1-methylphosphonate 5-triphosphate synthase subunit PhnL: phnL (G6M88_19605); alpha-D-ribose 1-methylphosphonate 5-triphosphate synthase subunit PhnI: G6M88_19620; alpha-D-ribose 1-methylphosphonate 5-triphosphate synthase subunit PhnH: phnH (G6M88_19625); alpha-D-ribose 1-methylphosphonate 5-triphosphate synthase subunit PhnG: phnG (G6M88_19630).
- alpha-D-Ribose 1-methylphosphonate 5-triphosphate <=> alpha-D-Ribose 1-methylphosphonate 5-phosphate. alpha-D-Ribose 1-methylphosphonate 5-triphosphate + H2O <=> alpha-D-Ribose 1-methylphosphonate 5-phosphate + Diphosphate (R10186, EC 3.6.1.63). Catalysed by alpha-D-ribose 1-methylphosphonate 5-triphosphate diphosphatase: G6M88_08530.
- alpha-D-Ribose 1-methylphosphonate 5-phosphate <=> alpha-D-Ribose 1,2-cyclic phosphate 5-phosphate. alpha-D-Ribose 1-methylphosphonate 5-phosphate + S-Adenosyl-L-methionine + Reduced acceptor <=> alpha-D-Ribose 1,2-cyclic phosphate 5-phosphate + Methane + L-Methionine + 5'-Deoxyadenosine + Acceptor (R10204, EC 4.7.1.1). Catalysed by alpha-D-ribose 1-methylphosphonate 5-phosphate C-P lyase: G6M88_19615.
- alpha-D-Ribose 1,2-cyclic phosphate 5-phosphate <=> D-Ribose 1,5-bisphosphate. alpha-D-Ribose 1,2-cyclic phosphate 5-phosphate + H2O <=> D-Ribose 1,5-bisphosphate (R10205, EC 3.1.4.55). Catalysed by phosphoribosyl 1,2-cyclic phosphate phosphodiesterase: G6M88_00550.
- D-Ribose 1,5-bisphosphate <=> 5-Phospho-alpha-D-ribose 1-diphosphate. D-Ribose 1,5-bisphosphate + ATP <=> 5-Phospho-alpha-D-ribose 1-diphosphate + ADP (R06836, EC 2.7.4.23). Catalysed by ribose 1,5-bisphosphokinase: phnN (G6M88_08525).
- Pyruvate <=> (R)-Lactate. (R)-Lactate + 2 Ferricytochrome c <=> Pyruvate + 2 Ferrocytochrome c + 2 H+ (R00197, EC 1.1.2.4). Catalysed by D-lactate dehydrogenase (cytochrome): G6M88_02845.
- Pyruvate <=> Acetyl-CoA. Pyruvate + CoA + NAD+ <=> Acetyl-CoA + CO2 + NADH + H+ (R00209, EC 1.2.1.104). Catalysed by pyruvate dehydrogenase E1 component subunit alpha: pdhA (G6M88_00945); pyruvate dehydrogenase E1 component subunit beta: G6M88_00940; dihydrolipoyl dehydrogenase: lpdA, G6M88_06610; pyruvate dehydrogenase E2 component (dihydrolipoyllysine-residue acetyltransferase): G6M88_00930.
- Pyruvate <=> L-Cysteine. L-Cysteine + H2O <=> Hydrogen sulfide + Pyruvate + Ammonia (R00782, EC 4.4.1.13, 4.4.1.28). Catalysed by cysteine-S-conjugate beta-lyase: G6M88_14140; L-cysteine desulfidase: G6M88_19735.
- L-Cystine <=> Thiocysteine. L-Cystine + H2O <=> Pyruvate + Ammonia + Thiocysteine (R02408, EC 4.4.1.13). Catalysed by cysteine-S-conjugate beta-lyase: G6M88_14140.
- L-Cysteate <=> 3-Sulfopyruvate. L-Cysteate + 2-Oxoglutarate <=> 3-Sulfopyruvate + L-Glutamate (R02433, EC 2.6.1.1). Catalysed by aspartate aminotransferase: G6M88_03560.
- Pyruvate <=> D-Alanine. D-Alanine + 2-Oxoglutarate <=> Pyruvate + D-Glutamate (R01148, EC 2.6.1.21). Catalysed by D-alanine transaminase: G6M88_20100.
- D-Alanine <=> D-Alanyl-D-alanine. ATP + 2 D-Alanine <=> ADP + Orthophosphate + D-Alanyl-D-alanine (R01150, EC 6.3.2.4). Catalysed by D-alanine-D-alanine ligase: G6M88_03000.
- Pyruvate <=> D-Alanine. D-Amino acid + Pyruvate <=> 2-Oxo acid + D-Alanine (R01344, EC 2.6.1.21). Catalysed by D-alanine transaminase: G6M88_20100.
- Pyruvate <=> Mercaptopyruvate. Mercaptopyruvate + Thioredoxin <=> Hydrogen sulfide + Pyruvate + Thioredoxin disulfide (R03105, EC 2.8.1.2). Catalysed by thiosulfate/3-mercaptopyruvate sulfurtransferase: sseA (G6M88_13455).
- 3-Sulfinylpyruvate <=> 3-Sulfino-L-alanine. 3-Sulfino-L-alanine + 2-Oxoglutarate <=> 3-Sulfinylpyruvate + L-Glutamate (R02619, EC 2.6.1.1). Catalysed by aspartate aminotransferase: G6M88_03560.
- L-Cysteine + [Enzyme]-cysteine <=> [Enzyme]-S-sulfanylcysteine. [Enzyme]-cysteine + L-Cysteine <=> [Enzyme]-S-sulfanylcysteine + L-Alanine (R07460, EC 2.8.1.7). Catalysed by cysteine desulfurase: G6M88_02395.
- Mercaptopyruvate <=> L-Cysteine. L-Cysteine + 2-Oxoglutarate <=> Mercaptopyruvate + Glutamate (R00896, EC 2.6.1.1). Catalysed by aspartate aminotransferase: G6M88_03560.
- Phosphoenolpyruvate <=> Pyruvate. Nucleoside triphosphate + Pyruvate <=> NDP + Phosphoenolpyruvate (R02320, EC 2.7.1.40). Catalysed by pyruvate kinase: pyk.
- Phosphoenolpyruvate <=> Enolpyruvoyl-2-diphospho-5'-guanosine. Phosphoenolpyruvate + GTP <=> Enolpyruvoyl-2-diphospho-5'-guanosine + Diphosphate (R12646, EC 2.7.7.105). Catalysed by 2-phospho-L-lactate/phosphoenolpyruvate guanylyltransferase: cofC.
- Enolpyruvoyl-2-diphospho-5'-guanosine <=> Dehydro coenzyme F420-0. Enolpyruvoyl-2-diphospho-5'-guanosine + 7,8-Didemethyl-8-hydroxy-5-deazariboflavin <=> GMP + Dehydro coenzyme F420-0 (R12648, EC 2.7.8.28). Catalysed by LPPG:FO 2-phospho-L-lactate transferase: G6M88_23520.
- Glyoxylate <=> Glycolate. Glycolate + NAD+ <=> Glyoxylate + NADH + H+ (R00717, EC 1.1.1.26, 1.1.1.29). Catalysed by glyoxylate reductase: G6M88_08065; glycerate dehydrogenase: G6M88_22335.
- 2-Oxoglutarate <=> Succinyl-CoA. 2-Oxoglutarate + CoA + NAD+ <=> Succinyl-CoA + CO2 + NADH + H+ (R08549, EC 1.2.1.105). Catalysed by 2-oxoglutarate dehydrogenase E1 component: G6M88_06630; dihydrolipoyl dehydrogenase: lpdA, G6M88_06610; 2-oxoglutarate dehydrogenase E2 component (dihydrolipoamide succinyltransferase): odhB.
- D-Glutamate <=> D-Glutamine. D-Glutamine + H2O <=> D-Glutamate + Ammonia (R01579, EC 3.5.1.2). Catalysed by glutaminase: G6M88_00030; phosphoribosylformylglycinamidine synthase subunit PurQ / glutaminase: purQ.
- Long-chain acyl-[acyl-carrier protein] <=> 5'-Methylthioadenosine. Acyl-[acyl-carrier protein] + S-Adenosyl-L-methionine <=> Acyl-carrier protein + 5'-Methylthioadenosine + N-Acyl-L-homoserine lactone (R08940, EC 2.3.1.184). Catalysed by acyl homoserine lactone synthase: G6M88_22620, G6M88_24085, traI (G6M88_25510).
- Succinate semialdehyde <=> 2,4-Dihydroxyhept-2-enedioate. Succinate semialdehyde + Pyruvate <=> 2,4-Dihydroxyhept-2-enedioate (R01647, EC 4.1.2.52). Catalysed by 4-hydroxy-2-oxoheptanedioate aldolase: G6M88_12430, G6M88_19375.
- 4-Hydroxybutanoic acid <=> Succinate semialdehyde. 4-Hydroxybutanoic acid + NAD+ <=> Succinate semialdehyde + NADH + H+ (R01644, EC 1.1.1.61). Catalysed by 4-hydroxybutyrate dehydrogenase: G6M88_17825.
- 2-Hydroxy-6-oxoocta-2,4,7-trienoate <=> 3-Vinylcatechol. 3-Vinylcatechol + Oxygen <=> 2-Hydroxy-6-oxoocta-2,4,7-trienoate (R05404, EC 1.13.11.2). Catalysed by catechol 2,3-dioxygenase: G6M88_11655.
- 2-Methylpropanoyl-CoA <=> 2-Methylprop-2-enoyl-CoA. 2-Methylpropanoyl-CoA + Acceptor <=> 2-Methylprop-2-enoyl-CoA + Reduced acceptor (R02661, EC 1.3.8.7). Catalysed by acyl-CoA dehydrogenase: G6M88_06385.
- 2-Methylprop-2-enoyl-CoA <=> (S)-3-Hydroxyisobutyryl-CoA. 2-Methylprop-2-enoyl-CoA + H2O <=> (S)-3-Hydroxyisobutyryl-CoA (R04224, EC 4.2.1.17). Catalysed by enoyl-CoA hydratase: G6M88_08195; 3-hydroxyacyl-CoA dehydrogenase / enoyl-CoA hydratase / 3-hydroxybutyryl-CoA epimerase: G6M88_09695.
- (S)-Methylmalonate semialdehyde <=> Propanoyl-CoA. (S)-Methylmalonate semialdehyde + CoA + NAD+ <=> Propanoyl-CoA + CO2 + NADH + H+ (R00935, EC 1.2.1.27). Catalysed by malonate-semialdehyde dehydrogenase (acetylating) / methylmalonate-semialdehyde dehydrogenase: G6M88_08725.
- (S)-Methylmalonate semialdehyde <=> Methylmalonate. (S)-Methylmalonate semialdehyde + NAD+ + H2O <=> Methylmalonate + NADH + H+ (R03869, EC 1.2.1.3). Catalysed by aldehyde dehydrogenase (NAD+): G6M88_21665.
- (S)-Methylmalonate semialdehyde <=> L-3-Aminoisobutanoate. L-Alanine + (S)-Methylmalonate semialdehyde <=> Pyruvate + L-3-Aminoisobutanoate (R04187, EC 2.6.1.18). Catalysed by beta-alanine--pyruvate transaminase: G6M88_18325.
- (S)-Methylmalonate semialdehyde <=> L-3-Aminoisobutanoate. L-3-Aminoisobutanoate + 2-Oxoglutarate <=> (S)-Methylmalonate semialdehyde + L-Glutamate (R04188, EC 2.6.1.22). Catalysed by 4-aminobutyrate aminotransferase / (S)-3-amino-2-methylpropionate transaminase / 5-aminovalerate transaminase: gabT.
- Phosphatidylcholine <=> Phosphatidate. Phosphatidylcholine + H2O <=> Phosphatidate + Choline (R01310, EC 3.1.4.4). Catalysed by phospholipase D1/2: G6M88_21905.
- D-Phenylalanine <=> Phenylpyruvate. D-Phenylalanine + H2O + Quinone <=> Phenylpyruvate + Ammonia + Hydroquinone (R01374, EC 1.4.5.1). Catalysed by D-amino-acid dehydrogenase: G6M88_17140, G6M88_20035.
- D-Phenylalanine <=> Phenylpyruvate. D-Phenylalanine + 2-Oxoglutarate <=> Phenylpyruvate + D-Glutamate (R01582, EC 2.6.1.21). Catalysed by D-alanine transaminase: G6M88_20100.
- 3-Fumarylpyruvate <=> Fumarate + Pyruvate. 3-Fumarylpyruvate + H2O <=> Fumarate + Pyruvate (R01085, EC 3.7.1.20). Catalysed by fumarylpyruvate hydrolase: G6M88_00420.
- L-Phenylalanine <=> 2-Phenylacetamide. L-Phenylalanine + Oxygen <=> 2-Phenylacetamide + CO2 (R00698, EC 1.11.1.21). Catalysed by catalase-peroxidase: katG (G6M88_21540).
- Mandelonitrile <=> Prunasin. Prunasin + H2O <=> Mandelonitrile + D-Glucose (R02558, EC 3.2.1.21). Catalysed by beta-glucosidase: G6M88_16205; beta-glucosidase: G6M88_19750.
- Prunasin <=> Amygdalin. Prunasin + D-Glucose <=> Amygdalin + H2O (R02985, EC 3.2.1.21). Catalysed by beta-glucosidase: G6M88_16205; beta-glucosidase: G6M88_19750.
- Quercetin <=> Isoquercitrin. Isoquercitrin + H2O <=> Quercetin + beta-D-Glucose (R13065, EC 3.2.1.21). Catalysed by beta-glucosidase: G6M88_16205; beta-glucosidase: G6M88_19750.
- Feruloyl-CoA <=> 4-Hydroxy-3-methoxyphenyl-beta-hydroxypropanoyl-CoA. Feruloyl-CoA + H2O <=> 4-Hydroxy-3-methoxyphenyl-beta-hydroxypropanoyl-CoA (R05772, EC 4.1.2.61). Catalysed by feruloyl-CoA hydratase/lyase: G6M88_15125.
- 4-Hydroxy-3-methoxyphenyl-beta-hydroxypropanoyl-CoA <=> 4-Hydroxy-3-methoxy-benzaldehyde. 4-Hydroxy-3-methoxyphenyl-beta-hydroxypropanoyl-CoA <=> 4-Hydroxy-3-methoxy-benzaldehyde + Acetyl-CoA (R05773, EC 4.1.2.61). Catalysed by feruloyl-CoA hydratase/lyase: G6M88_15125.
- Ferulate <=> Feruloyl-CoA. Ferulate + CoA + ATP <=> Feruloyl-CoA + Products of ATP breakdown (R05744, EC 6.2.1.34). Catalysed by trans-feruloyl-CoA synthase: G6M88_15120.
- 4-Coumaryl alcohol <=> p-Hydroxyphenyl lignin (R04007, EC 1.11.1.21). Catalysed by catalase-peroxidase: katG.
- Coniferyl alcohol <=> Guaiacyl lignin (R02596, EC 1.11.1.21). Catalysed by catalase-peroxidase: katG.
- Sinapyl alcohol <=> Syringyl lignin (R03919, EC 1.11.1.21). Catalysed by catalase-peroxidase: katG.
- Itaconate <=> Itaconyl-CoA. ATP + Itaconate + CoA <=> ADP + Orthophosphate + Itaconyl-CoA (R02404, EC 6.2.1.5). Catalysed by succinyl-CoA synthetase alpha subunit: sucD; succinyl-CoA synthetase beta subunit: sucC.
- Glycerone phosphate <=> Methylglyoxal. Glycerone phosphate <=> Methylglyoxal + Orthophosphate (R01016, EC 4.2.3.3). Catalysed by methylglyoxal synthase: G6M88_08560.
- 2-Deoxy-5-keto-D-gluconic acid 6-phosphate <=> 2-Deoxy-5-keto-D-gluconic acid. 2-Deoxy-5-keto-D-gluconic acid + ATP <=> 2-Deoxy-5-keto-D-gluconic acid 6-phosphate + ADP (R05661, EC 2.7.1.92). Catalysed by 5-dehydro-2-deoxygluconokinase: iolC (G6M88_20405).
- D-Fructose 6-phosphate <=> D-Fructose 1,6-bisphosphate. Diphosphate + D-Fructose 6-phosphate <=> Orthophosphate + D-Fructose 1,6-bisphosphate (R00764, EC 2.7.1.90). Catalysed by diphosphate-dependent phosphofructokinase: G6M88_03105.
- D-Ribulose 5-phosphate <=> D-Ribulose. ATP + D-Ribulose <=> ADP + D-Ribulose 5-phosphate (R01526, EC 2.7.1.47). Catalysed by D-ribulokinase: G6M88_05870, G6M88_18820.
- D-Ribulose <=> Ribitol. Ribitol + NAD+ <=> D-Ribulose + NADH + H+ (R01895, EC 1.1.1.56). Catalysed by ribitol 2-dehydrogenase: G6M88_18815, G6M88_23625, G6M88_23760.
- GTP <=> GMP. GTP + H2O <=> GMP + Diphosphate (R00426, EC 3.6.1.9). Catalysed by nucleoside triphosphate diphosphatase: mazG.
- GTP <=> Guanosine 3'-diphosphate 5'-triphosphate. ATP + GTP <=> AMP + Guanosine 3'-diphosphate 5'-triphosphate (R00429, EC 2.7.6.5). Catalysed by GTP diphosphokinase / guanosine-3',5'-bis(diphosphate) 3'-diphosphatase: G6M88_12490.
- Guanosine 3'-diphosphate 5'-triphosphate <=> Guanosine 3',5'-bis(diphosphate). Guanosine 3'-diphosphate 5'-triphosphate + H2O <=> Guanosine 3',5'-bis(diphosphate) + Orthophosphate (R03409, EC 3.6.1.11, 3.6.1.40). Catalysed by exopolyphosphatase / guanosine-5'-triphosphate,3'-diphosphate pyrophosphatase: G6M88_10290, ppx (G6M88_13035).
- Guanosine 3',5'-bis(diphosphate) <=> GDP. Guanosine 3',5'-bis(diphosphate) + H2O <=> GDP + Diphosphate (R00336, EC 3.1.7.2). Catalysed by GTP diphosphokinase / guanosine-3',5'-bis(diphosphate) 3'-diphosphatase: G6M88_12490.
- GDP <=> GTP. GTP + Pyruvate <=> GDP + Phosphoenolpyruvate (R00430, EC 2.7.1.40). Catalysed by pyruvate kinase: pyk.
- GTP <=> 3',5'-Cyclic GMP. GTP <=> 3',5'-Cyclic GMP + Diphosphate (R00434, EC 4.6.1.1). Catalysed by adenylate cyclase: G6M88_06140, G6M88_06420, G6M88_13050, G6M88_19960.
- Guanine <=> GMP. GMP + Diphosphate <=> Guanine + 5-Phospho-alpha-D-ribose 1-diphosphate (R01229, EC 2.4.2.22, 2.4.2.8). Catalysed by hypoxanthine phosphoribosyltransferase: hpt (G6M88_18145); xanthine phosphoribosyltransferase: gpt (G6M88_01800).
- Xanthine <=> Xanthosine 5'-phosphate. Xanthosine 5'-phosphate + Diphosphate <=> Xanthine + 5-Phospho-alpha-D-ribose 1-diphosphate (R02142, EC 2.4.2.22, 2.4.2.8). Catalysed by hypoxanthine phosphoribosyltransferase: hpt; xanthine phosphoribosyltransferase: gpt.
- Xanthosine 5'-phosphate <=> Xanthosine. Xanthosine 5'-phosphate + H2O <=> Xanthosine + Orthophosphate (R02719, EC 3.1.3.5). Catalysed by 5'/3'-nucleotidase: surE; 5'-nucleotidase / UDP-sugar diphosphatase: G6M88_05330.
- Xanthosine <=> Xanthine. Xanthosine + Orthophosphate <=> Xanthine + alpha-D-Ribose 1-phosphate (R02297, EC 2.4.2.1). Catalysed by purine-nucleoside phosphorylase: G6M88_08150.
- dGTP <=> dGMP. dGTP + H2O <=> dGMP + Diphosphate (R01855, EC 3.6.1.-). Catalysed by XTP/dITP diphosphohydrolase: rdgB (G6M88_08240).
- dGTP <=> Deoxyguanosine. dGTP + H2O <=> Deoxyguanosine + Triphosphate (R01856, EC 3.1.5.1). Catalysed by dGTPase: G6M88_14235.
- Deoxyguanosine <=> dGMP. dGMP + H2O <=> Deoxyguanosine + Orthophosphate (R01968, EC 3.1.3.5, 3.1.3.89). Catalysed by 5'/3'-nucleotidase: surE; 5'-nucleotidase: G6M88_12590, G6M88_23930; 5'-nucleotidase / UDP-sugar diphosphatase: G6M88_05330.
- Deoxyguanosine <=> Guanine. Deoxyguanosine + Orthophosphate <=> Guanine + 2-Deoxy-D-ribose 1-phosphate (R01969, EC 2.4.2.1). Catalysed by purine-nucleoside phosphorylase: G6M88_08150.
- Dihydrofolate <=> Folate. Dihydrofolate + NAD+ <=> Folate + NADH + H+ (R02235, EC 1.5.1.3). Catalysed by dihydrofolate reductase: G6M88_02810.
- Folate <=> Tetrahydrofolate. Tetrahydrofolate + 2 NAD+ <=> Folate + 2 NADH + 2 H+ (R00937, EC 1.5.1.3). Catalysed by dihydrofolate reductase: G6M88_02810.
- Tetrahydrofolate <=> 10-Formyltetrahydrofolate. 10-Formyltetrahydrofolate + H2O <=> Formate + Tetrahydrofolate (R00944, EC 3.5.1.10). Catalysed by formyltetrahydrofolate deformylase: purU (G6M88_04720).
- Folinic acid <=> 5,10-Methenyltetrahydrofolate. ATP + Folinic acid + H+ <=> ADP + Orthophosphate + 5,10-Methenyltetrahydrofolate (R02301, EC 6.3.3.2). Catalysed by 5-formyltetrahydrofolate cyclo-ligase: G6M88_04990.
- Tetrahydrofolate <=> 10-Formyltetrahydrofolate. L-Methionyl-tRNA + 10-Formyltetrahydrofolate <=> Tetrahydrofolate + N-Formylmethionyl-tRNA (R03940, EC 2.1.2.9). Catalysed by methionyl-tRNA formyltransferase: G6M88_08435.
- Tetrahydrofolate <=> 5,10-Methenyltetrahydrofolate. 5'-Phosphoribosylglycinamide + 5,10-Methenyltetrahydrofolate + H2O <=> 5'-Phosphoribosyl-N-formylglycinamide + Tetrahydrofolate (R04326, EC 2.1.2.2). Catalysed by phosphoribosylglycinamide formyltransferase 1: G6M88_13010.
- Folate <=> Tetrahydrofolate. Tetrahydrofolate + 2 NADP+ <=> Folate + 2 NADPH + 2 H+ (R00940, EC 1.5.1.3). Catalysed by dihydrofolate reductase: G6M88_02810.
- Dihydrofolate <=> Folate. Dihydrofolate + NADP+ <=> Folate + NADPH + H+ (R02236, EC 1.5.1.3). Catalysed by dihydrofolate reductase: G6M88_02810.
- L-Methionine <=> Methanethiol. O-Acetyl-L-homoserine + Methanethiol <=> L-Methionine + Acetate (R00651, EC 2.5.1.49). Catalysed by O-acetylhomoserine (thiol)-lyase: G6M88_13730.
- Thiosulfate <=> Sulfite. Thiosulfate + Cyanide ion <=> Sulfite + Thiocyanate (R01931, EC 2.8.1.1). Catalysed by thiosulfate/3-mercaptopyruvate sulfurtransferase: sseA.
- AMP <=> Adenine. AMP + H2O <=> Adenine + D-Ribose 5-phosphate (R00182, EC 3.2.2.4). Catalysed by AMP nucleosidase: amn (G6M88_12345).
- Adenosine <=> Adenine. Adenosine + Orthophosphate <=> Adenine + alpha-D-Ribose 1-phosphate (R01561, EC 2.4.2.1). Catalysed by purine-nucleoside phosphorylase: G6M88_08150; purine-nucleoside/S-methyl-5'-thioadenosine phosphorylase / adenosine deaminase: pgeF.
- AMP <=> Adenine. AMP + Diphosphate <=> Adenine + 5-Phospho-alpha-D-ribose 1-diphosphate (R00190, EC 2.4.2.7). Catalysed by adenine phosphoribosyltransferase: G6M88_03725.
- ATP <=> AMP. ATP + H2O <=> AMP + Diphosphate (R00087, EC 3.6.1.9). Catalysed by nucleoside triphosphate diphosphatase: mazG.
- ATP <=> 3',5'-Cyclic AMP. ATP <=> 3',5'-Cyclic AMP + Diphosphate (R00089, EC 4.6.1.1). Catalysed by adenylate cyclase: G6M88_06140, G6M88_06420, G6M88_13050, G6M88_19960.
- dATP <=> dADP. dATP + Pyruvate <=> dADP + Phosphoenolpyruvate (R01138, EC 2.7.1.40). Catalysed by pyruvate kinase: pyk.
- dADP <=> dAMP. ATP + dAMP <=> ADP + dADP (R01547, EC 2.7.4.3). Catalysed by adenylate kinase: G6M88_13380.
- dAMP <=> Deoxyadenosine. dAMP + H2O <=> Deoxyadenosine + Orthophosphate (R02088, EC 3.1.3.5, 3.1.3.89). Catalysed by 5'/3'-nucleotidase: surE; 5'-nucleotidase: G6M88_12590, G6M88_23930; 5'-nucleotidase / UDP-sugar diphosphatase: G6M88_05330.
- Deoxyadenosine <=> Deoxyinosine. Deoxyadenosine + H2O <=> Deoxyinosine + Ammonia (R02556, EC 3.5.4.4). Catalysed by adenosine deaminase: G6M88_08715.
- Deoxyadenosine <=> Adenine. Deoxyadenosine + Orthophosphate <=> Adenine + 2-Deoxy-D-ribose 1-phosphate (R02557, EC 2.4.2.1). Catalysed by purine-nucleoside phosphorylase: G6M88_08150.
- Methanesulfonic acid <=> Sulfite. Methanesulfonic acid + Reduced FMN + Oxygen <=> FMN + Sulfite + H2O + Formaldehyde (R10206, EC 1.14.14.34, 1.14.14.5). Catalysed by alkanesulfonate monooxygenase: G6M88_16600, ssuD (G6M88_16930), G6M88_18450.
- Cob(I)yrinate a,c diamide <=> Adenosyl cobyrinate a,c diamide. Cob(I)yrinate a,c diamide + ATP <=> Adenosyl cobyrinate a,c diamide + Triphosphate (R05220, EC 2.5.1.17). Catalysed by cob(I)alamin adenosyltransferase: G6M88_18090; cob(I)alamin adenosyltransferase: cobO.
- 1-(5'-Phosphoribosyl)-5-amino-4-imidazolecarboxamide <=> 5-Amino-4-imidazolecarboxyamide. 1-(5'-Phosphoribosyl)-5-amino-4-imidazolecarboxamide + Diphosphate <=> 5-Amino-4-imidazolecarboxyamide + 5-Phospho-alpha-D-ribose 1-diphosphate (R04378, EC 2.4.2.7). Catalysed by adenine phosphoribosyltransferase: G6M88_03725.
- Hypoxanthine <=> Adenine. Adenine + H2O <=> Hypoxanthine + Ammonia (R01244, EC 3.5.4.2). Catalysed by adenine deaminase: ade (G6M88_04005), G6M88_05975.
- Hypoxanthine <=> Deoxyinosine. Deoxyinosine + Orthophosphate <=> Hypoxanthine + 2-Deoxy-D-ribose 1-phosphate (R02748, EC 2.4.2.1). Catalysed by purine-nucleoside phosphorylase: G6M88_08150.
- IMP <=> Hypoxanthine. IMP + Diphosphate <=> Hypoxanthine + 5-Phospho-alpha-D-ribose 1-diphosphate (R01132, EC 2.4.2.8). Catalysed by hypoxanthine phosphoribosyltransferase: hpt.
- Dimethylallyl diphosphate <=> tRNA containing 6-isopentenyladenosine. Dimethylallyl diphosphate + tRNA adenine <=> Diphosphate + tRNA containing 6-isopentenyladenosine (R01122, EC 2.5.1.75). Catalysed by tRNA dimethylallyltransferase: miaA (G6M88_02770).
- alpha-D-Glucose <=> D-Fructose (R00878, EC 5.3.1.5). Catalysed by xylose isomerase: xylA (G6M88_05730), G6M88_21030.
- D-Fructose <=> D-Fructose 6-phosphate. ATP + D-Fructose <=> ADP + D-Fructose 6-phosphate (R00760, EC 2.7.1.4). Catalysed by fructokinase: G6M88_09310.
- D-Fructose 1-phosphate <=> Glycerone phosphate. D-Fructose 1-phosphate <=> Glycerone phosphate + D-Glyceraldehyde (R02568, EC 4.1.2.13). Catalysed by fructose-bisphosphate aldolase, class I: G6M88_05040; fructose-bisphosphate aldolase, class II: G6M88_20460, G6M88_23685.
- D-Mannose <=> D-Mannose 6-phosphate. Protein N(pi)-phospho-L-histidine + D-Mannose <=> Protein histidine + D-Mannose 6-phosphate (R02630, EC 2.7.1.191). Catalysed by mannose PTS system EIIA component: G6M88_07685.
- alpha-D-Glucose <=> beta-D-Glucose (R01602, EC 5.1.3.3). Catalysed by aldose 1-epimerase: G6M88_06925, G6M88_18675.
- beta-D-Glucose <=> beta-D-Glucose 6-phosphate. ATP + beta-D-Glucose <=> ADP + beta-D-Glucose 6-phosphate (R01600, EC 2.7.1.2). Catalysed by glucokinase: G6M88_08555.
- CTP <=> CMP. CTP + H2O <=> CMP + Diphosphate (R00515, EC 3.6.1.9, 3.6.1.-). Catalysed by nucleoside triphosphate diphosphatase: mazG; nucleoside triphosphate pyrophosphatase: G6M88_07545, G6M88_10050.
- CMP <=> Cytidine. CMP + H2O <=> Cytidine + Orthophosphate (R00511, EC 3.1.3.5). Catalysed by 5'/3'-nucleotidase: surE; 5'-nucleotidase / UDP-sugar diphosphatase: G6M88_05330.
- Cytidine <=> Uridine. Cytidine + H2O <=> Uridine + Ammonia (R01878, EC 3.5.4.5). Catalysed by cytidine deaminase: G6M88_08145.
- Uracil <=> Cytosine. Cytosine + H2O <=> Uracil + Ammonia (R00974, EC 3.5.4.1). Catalysed by cytosine/creatinine deaminase: G6M88_16525, G6M88_21170.
- Uracil <=> Pseudouridine 5'-phosphate. Uracil + D-Ribose 5-phosphate <=> Pseudouridine 5'-phosphate + H2O (R01055, EC 4.2.1.70). Catalysed by pseudouridylate synthase: G6M88_01510.
- CDP <=> CMP. ATP + CMP <=> ADP + CDP (R00512, EC 2.7.4.25). Catalysed by CMP/dCMP kinase: G6M88_18560.
- dCTP <=> dUTP. dCTP + H2O <=> dUTP + Ammonia (R02325, EC 3.5.4.13). Catalysed by dCTP deaminase: G6M88_09585, G6M88_23910.
- dUDP <=> dUMP. ATP + dUMP <=> ADP + dUDP (R02098, EC 2.7.4.9). Catalysed by dTMP kinase: G6M88_00530.
- L-Lysine <=> (3S)-3,6-Diaminohexanoate (R00461, EC 5.4.3.2). Catalysed by lysine 2,3-aminomutase: G6M88_06315.
- D-Lysine <=> 6-Amino-2-oxohexanoate. D-Lysine + 2-Oxo acid <=> 6-Amino-2-oxohexanoate + D-Amino acid (R02851, EC 2.6.1.21). Catalysed by D-alanine transaminase: G6M88_20100.
- L-Serine <=> Dehydroalanine. L-Serine <=> Dehydroalanine + H2O (R00590, EC 4.3.1.17). Catalysed by L-serine dehydratase: G6M88_02105.
- L-Serine <=> 5,10-Methylenetetrahydromethanopterin. L-Serine + 5,6,7,8-Tetrahydromethanopterin <=> 5,10-Methylenetetrahydromethanopterin + Glycine + H2O (R09099, EC 2.1.2.1). Catalysed by glycine hydroxymethyltransferase: G6M88_02595.
- N-Acetyl-D-glucosamine <=> N-Acetyl-alpha-D-glucosamine 1-phosphate. N-Acetyl-D-glucosamine + ATP <=> N-Acetyl-alpha-D-glucosamine 1-phosphate + ADP (R08968, EC 2.7.1.162, 2.7.1.-). Catalysed by N-acetylmuramate 1-kinase: tsaE.
- Chitobiose <=> N-Acetyl-D-glucosamine. Chitobiose + H2O <=> 2 N-Acetyl-D-glucosamine (R00022, EC 3.2.1.52). Catalysed by beta-N-acetylhexosaminidase: nagZ (G6M88_14250); hexosaminidase: G6M88_18900.
- Uroporphyrinogen I <=> Coproporphyrinogen I. Uroporphyrinogen I <=> Coproporphyrinogen I + 4 CO2 (R04972, EC 4.1.1.37). Catalysed by uroporphyrinogen decarboxylase: G6M88_07535.
- Heme <=> Heme O. Heme + H2O + trans,trans-Farnesyl diphosphate <=> Heme O + Diphosphate (R07411, EC 2.5.1.141). Catalysed by heme o synthase: G6M88_10980.
- Heme O <=> Heme A. Heme O + H2O + 2 Acceptor <=> Heme A + 2 Reduced acceptor (R07412, EC 1.17.99.9). Catalysed by heme a synthase: G6M88_13695.
- Hydroxyproline <=> L-1-Pyrroline-3-hydroxy-5-carboxylate. Hydroxyproline + NAD+ <=> L-1-Pyrroline-3-hydroxy-5-carboxylate + NADH + H+ (R03291, EC 1.5.1.2). Catalysed by pyrroline-5-carboxylate reductase: G6M88_03615.
- Hydroxyproline <=> L-1-Pyrroline-3-hydroxy-5-carboxylate. Hydroxyproline + NADP+ <=> L-1-Pyrroline-3-hydroxy-5-carboxylate + NADPH + H+ (R03293, EC 1.5.1.2). Catalysed by pyrroline-5-carboxylate reductase: G6M88_03615.
